# Porphyrin metabolism - Helicobacter pylori Shi169
KEGG pathway hhq00860
Organism: Helicobacter pylori Shi169 (Prokaryotes > Bacteria > Campylobacterota > Helicobacter)
Projected from a reference pathway through KEGG orthologs, so not all of it need apply to this organism.
Only part of this genome's gene assignments is listed here.
Class: Metabolism > Metabolism of cofactors and vitamins

[Heme biosynthesis, plants and bacteria, glutamate => heme (module M00121, complete in this genome)]
1) L-Glutamate => L-Glutamyl-tRNA(Glu). tRNA(Glu) + L-Glutamate + ATP <=> L-Glutamyl-tRNA(Glu) + Diphosphate + AMP (R05578, EC 6.1.1.17). Catalysed by glutamyl-tRNA synthetase: gltX (HPSH169_02460).
2) L-Glutamyl-tRNA(Glu) => (S)-4-Amino-5-oxopentanoate. L-Glutamyl-tRNA(Glu) + NADPH + H+ <=> (S)-4-Amino-5-oxopentanoate + tRNA(Glu) + NADP+ (R04109, EC 1.2.1.70). Catalysed by glutamyl-tRNA reductase: hemA (HPSH169_01370).
3) (S)-4-Amino-5-oxopentanoate => 5-Aminolevulinate. 5-Aminolevulinate <=> (S)-4-Amino-5-oxopentanoate (R02272, EC 5.4.3.8). Catalysed by glutamate-1-semialdehyde 2,1-aminomutase: HPSH169_01715.
4) 5-Aminolevulinate => Porphobilinogen. 2 5-Aminolevulinate <=> Porphobilinogen + 2 H2O (R00036, EC 4.2.1.24). Catalysed by porphobilinogen synthase: HPSH169_00795.
5) Porphobilinogen => Hydroxymethylbilane. 4 Porphobilinogen + H2O <=> Hydroxymethylbilane + 4 Ammonia (R00084, EC 2.5.1.61). Catalysed by hydroxymethylbilane synthase: hemC (HPSH169_01360).
6) Hydroxymethylbilane => Uroporphyrinogen III. Hydroxymethylbilane <=> Uroporphyrinogen III + H2O (R03165, EC 4.2.1.75). Catalysed by uroporphyrinogen-III synthase: hemD (HPSH169_06080).
7) Uroporphyrinogen III => Coproporphyrinogen III. Uroporphyrinogen III <=> Coproporphyrinogen III + 4 CO2 (R03197, EC 4.1.1.37). Catalysed by uroporphyrinogen decarboxylase: hemE (HPSH169_03115).
8) Coproporphyrinogen III => Protoporphyrinogen IX. Coproporphyrinogen III + 2 S-Adenosyl-L-methionine <=> Protoporphyrinogen IX + 2 CO2 + 2 L-Methionine + 2 5'-Deoxyadenosine (R06895, EC 1.3.98.3). Catalysed by oxygen-independent coproporphyrinogen III oxidase: HPSH169_03410.
9) Protoporphyrinogen IX => Protoporphyrin. Protoporphyrinogen IX + 3 Acceptor <=> Protoporphyrin + 3 Reduced acceptor (R12605, EC 1.3.99.-). Catalysed by protoporphyrinogen IX oxidase: HPSH169_07310.
10) Protoporphyrin => Heme. Protoporphyrin + Fe2+ <=> Heme + 2 H+ (R00310, EC 4.98.1.1). Catalysed by protoporphyrin/coproporphyrin ferrochelatase: hemH (HPSH169_05320).

[Further reactions]
- Coproporphyrin III => Fe-coproporphyrin III. Fe-coproporphyrin III + 2 H+ <=> Coproporphyrin III + Fe2+ (R11329, EC 4.99.1.9). Catalysed by protoporphyrin/coproporphyrin ferrochelatase: hemH.
- Uroporphyrinogen I => Coproporphyrinogen I. Uroporphyrinogen I <=> Coproporphyrinogen I + 4 CO2 (R04972, EC 4.1.1.37). Catalysed by uroporphyrinogen decarboxylase: hemE.
- Heme => Biliverdin-IX-delta + Fe2+. Heme + 3 Reduced acceptor + 3 Oxygen <=> Biliverdin-IX-delta + CO + Fe2+ + 3 Acceptor + 3 H2O (R11816, EC 1.14.99.58). Catalysed by heme oxygenase (biliverdin-IX-beta and delta-forming): HPSH169_01765.
- Heme => Biliverdin-IX-beta + Fe2+. Heme + 3 Reduced acceptor + 3 Oxygen <=> Biliverdin-IX-beta + CO + Fe2+ + 3 Acceptor + 3 H2O (R11817, EC 1.14.99.58). Catalysed by heme oxygenase (biliverdin-IX-beta and delta-forming): HPSH169_01765.

[Modules complete in this genome]
- Heme biosynthesis, plants and bacteria, glutamate => heme (M00121)
